Exchange and demand reactions in an organism or community that the file does not name
Subsystem of ModelinRefCondition_dhap (SystemsBioinformatics/cbmpy), a genome-scale metabolic model of an organism or community that the file does not name. It holds 61 reactions.

Boundary reactions, cytosol, both ways: DNA; Cyanophycin (multi-Larginyl-poli [L--aspartic acid]) polimer (n); Growing PHB granule; N1-(alpha-D-ribosyl)-5,6-dimethylbenzimidazole.

Boundary reactions, extracellular space, both ways: Phosphate; Fe3+; potassium; Sulfate; H2O; Cu2+; Fe2+; magnesium; Bicarbonate; O2; Sodium; Mn2+; Molybdate; Nitrate; nickel; Calcium; Co2+; H+; Zinc.

Boundary reactions, extracellular space, leaves the system: L-Alanine; L-Glutamate; L-Lysine; Glycine; Ammonium; L-Malate; Succinate; Spermidine; L-Histidine; Cyanate; H2; Pyruvate; L-Leucine; Acetate; Citrate; L-Serine; L-Glutamine; butane-2,3-diol; Putrescine; L-Arginine; D-Glucose; Fumarate; L-Proline; Ethanol; Urea; D-Fructose; CO2; Carbon monoxide; Sucrose; 2-Oxoglutarate; 2-(beta-D-Glucosyl)-sn-glycerol.

Boundary reactions, cytosol, leaves the system: Dihydroxyacetone phosphate; Glycogen; 5-Methylthio-5-deoxy-D-ribulose 1-phosphate; PHB granule; DNA 5-methylcytosine; Cyanophycin (multi-Larginyl-poli [L--aspartic acid]) polimer (n+2).

Boundary reactions, extracellular space, enters the system: Photon.